Mergem of CHO translated to metanetx (mergem v1.1.0) (natJimenez/eukaryo_methods): protein S-nitrosylation and denitrosylation
Organism: an organism or community that the file does not name
5 reactions and 4 genes.

1. RXN-17886
   S-(hydroxysulfenamide)glutathione + glutathione -> glutathione disulfide + hydroxylamine  (cytosol)

2. HYDROXYLAMINE-REDUCTASE-NADH-RXN
   2 H+ + hydroxylamine + NADH -> ammonium + H2O + NAD+  (cytosol)

3. RXN-17887
   a [protein] 3-nitrosothio-L-alanine + glutathione <-> a [protein]-L-cysteine + S-nitrosoglutathione  (cytosol)

4. S-nitrosoglutathione reductase
   S-nitrosoglutathione + NADH + H+ -> S-(hydroxysulfenamide)glutathione + NAD+  (cytosol)
   Genes: gp_EGW__ONE____TWO____FOUR____THREE____NINE______FOUR____SIX______ONE__ or gp_EGV__NINE____ONE____NINE____FOUR____NINE______FOUR____SIX______ONE__ or gp_EGW__ZERO____THREE____TWO____EIGHT____EIGHT______FOUR____SIX______ONE__ or gp_EGW__ZERO____THREE____TWO____EIGHT____NINE______FOUR____SIX______ONE__

5. RXN-17880
   a [protein]-L-cysteine + nitric oxide + dioxygen -> a [protein] 3-nitrosothio-L-alanine + superoxide + H+  (cytosol)